Vitamin B6 metabolism in Mycoplasmoides pneumoniae M129
Subsystem of Mycoplasma_pneumoniae_M129_SEED_model (yw595/SEED), a genome-scale metabolic model of Mycoplasmoides pneumoniae M129. It holds 3 reactions and 2 genes.
The model file names no subsystems; reactions are grouped by the subsystem or pathway that their identifiers have in BiGG, VMH, KEGG or MetaCyc, so a group may be only a fragment of its pathway.

reaction | equation | compartment | EC | gene rule | PMID
rxn01331: D-erythrose 4-phosphate:NAD+ oxidoreductase | H2O + NAD + D-Erythrose4-phosphate <=> NADH + 2 H+ + 4-Phosphoerythronate | cytosol | 1.2.1.72 | peg.430 | -
rxn05116 | H+ + 2-Amino-3-oxo-4-phosphonooxybutyrate => CO2 + 3-Amino-2-oxopropyl phosphate | cytosol | - | none (spontaneous) | -
rxn05144 | L-Glutamine + Glyceraldehyde3-phosphate + D-Ribulose5-phosphate => 3 H2O + Phosphate + Pyridoxal phosphate + L-Glutamate + 2 H+ | cytosol | - | GAPFILLING | -